Cardiolipin Biosynthesis CL(18:4(6Z,9Z,12Z,15Z)/18:4(6Z,9Z,12Z,15Z)/16:0/22:5(4Z,7Z,10Z,13Z,16Z)) (PW221740)

Organism: Homo sapiens
Category: Metabolic

Summary
Cardiolipin (CL) is an important component of the inner mitochondrial membrane where it constitutes about 20% of the total lipid composition. It is essential for the optimal function of numerous enzymes that are involved in mitochondrial energy metabolism (Wikipedia). Cardiolipin biosynthesis occurs mainly in the mitochondria, but there also exists an alternative synthesis route for CDP-diacylglycerol that takes place in the endoplasmic reticulum. This second route may supplement this pathway. All membrane-localized enzymes are coloured dark green in the image. First, dihydroxyacetone phosphate (or glycerone phosphate) from glycolysis is used by the cytosolic enzyme glycerol-3-phosphate dehydrogenase [NAD(+)] to synthesize sn-glycerol 3-phosphate. Second, the mitochondrial outer membrane enzyme glycerol-3-phosphate acyltransferase esterifies an acyl-group to the sn-1 position of sn-glycerol 3-phosphate to form 1-acyl-sn-glycerol 3-phosphate (lysophosphatidic acid or LPA). Third, the enzyme 1-acyl-sn-glycerol-3-phosphate acyltransferase converts LPA into phosphatidic acid (PA or 1,2-diacyl-sn-glycerol 3-phosphate) by esterifying an acyl-group to the sn-2 position of the glycerol backbone. PA is then transferred to the inner mitochondrial membrane to continue cardiolipin synthesis. Fourth, magnesium-dependent phosphatidate cytidylyltransferase catalyzes the conversion of PA into CDP-diacylglycerol. Fifth, CDP-diacylglycerol--glycerol-3-phosphate 3-phosphatidyltransferase synthesizes phosphatidylglycerophosphate (PGP). Sixth, phosphatidylglycerophosphatase and protein-tyrosine phosphatase dephosphorylates PGP to form phosphatidylglycerol (PG). Last, cardiolipin synthase catalyzes the synthesis of cardiolipin by transferring a phosphatidyl group from a second CDP-diacylglycerol to PG. It requires a divalent metal cation cofactor.

Reactions among these elements
1. Dihydroxyacetone phosphate + NADH => Glycerol 3-phosphate + NAD; enzyme: Glycerol-3-phosphate dehydrogenase [NAD(+)], cytoplasmic (GPD1)
2. Stearidonoyl-CoA + Glycerol 3-phosphate => Coenzyme A + LysoPA(18:4(6Z,9Z,12Z,15Z)/0:0); enzyme: Glycerol-3-phosphate acyltransferase (GPAM)
3. LysoPA(18:4(6Z,9Z,12Z,15Z)/0:0) + Stearidonoyl-CoA => Coenzyme A + PA(18:4(6Z,9Z,12Z,15Z)/18:4(6Z,9Z,12Z,15Z)); enzyme: 1-Acyl-sn-glycerol-3-phosphate acyltransferase epsilon

Proteins
Glycerol-3-phosphate dehydrogenase [NAD(+)], cytoplasmic (GPD1, P21695); 1-Acyl-sn-glycerol-3-phosphate acyltransferase epsilon (AGPAT5, Q9NUQ2); Phosphatidate cytidylyltransferase 2 (CDS2, O95674); CDP-diacylglycerol--glycerol-3-phosphate 3-phosphatidyltransferase, mitochondrial (PGS1, Q32NB8); Phosphatidylglycerophosphatase and protein-tyrosine phosphatase 1 (PTPMT1, Q8WUK0); Cardiolipin synthase (CRLS1, Q9UJA2); Glycerol-3-phosphate acyltransferase

Genes in the diagram
GPAM

Metabolites
CDP-DG(16:0/22:5(4Z,7Z,10Z,13Z,16Z)); Coenzyme A; Cytidine monophosphate; Cytidine triphosphate; Dihydroxyacetone phosphate; Glycerol 3-phosphate; Hydrogen Ion; LysoPA(18:4(6Z,9Z,12Z,15Z)/0:0); NAD; NADH; PA(18:4(6Z,9Z,12Z,15Z)/18:4(6Z,9Z,12Z,15Z)); PG(16:0/16:0); Phosphate; Pyrophosphate; Stearidonoyl-CoA; Water

References
PMID 16678169, PMID 21173190, PMID 22409430, PMID 18238778, PMID 16460752